Pathway: Biosynthesis of nucleotide sugars - Streptococcus ruminicola
KEGG pathway srum01250
Organism: Streptococcus ruminicola (Prokaryotes > Bacteria > Bacilli > Streptococcus)
Genes are placed on KEGG's reference pathway by orthology. The organism may not use every step.
Class: Pathway map

UDP-MurNAc biosynthesis, Fru-6P => UDP-MurNAc (module M00995, complete in this genome)
1. D-Fructose 6-phosphate => D-Glucosamine 6-phosphate. L-Glutamine + D-Fructose 6-phosphate <=> L-Glutamate + D-Glucosamine 6-phosphate (R00768, EC 2.6.1.16). Catalysed by glutamine---fructose-6-phosphate transaminase (isomerizing): glmS (GPZ88_08375).
2. D-Glucosamine 6-phosphate => alpha-D-Glucosamine 1-phosphate. alpha-D-Glucosamine 1-phosphate <=> D-Glucosamine 6-phosphate (R02060, EC 5.4.2.10). Catalysed by phosphoglucosamine mutase: GPZ88_00625.
3. alpha-D-Glucosamine 1-phosphate => N-Acetyl-alpha-D-glucosamine 1-phosphate. Acetyl-CoA + alpha-D-Glucosamine 1-phosphate <=> CoA + N-Acetyl-alpha-D-glucosamine 1-phosphate (R05332, EC 2.3.1.157). Catalysed by bifunctional UDP-N-acetylglucosamine pyrophosphorylase / glucosamine-1-phosphate N-acetyltransferase: glmU (GPZ88_02020).
4. N-Acetyl-alpha-D-glucosamine 1-phosphate => UDP-N-acetyl-alpha-D-glucosamine. UTP + N-Acetyl-alpha-D-glucosamine 1-phosphate <=> Diphosphate + UDP-N-acetyl-alpha-D-glucosamine (R00416, EC 2.7.7.23). Catalysed by bifunctional UDP-N-acetylglucosamine pyrophosphorylase / glucosamine-1-phosphate N-acetyltransferase: glmU.
5. UDP-N-acetyl-alpha-D-glucosamine => UDP-N-acetyl-3-(1-carboxyvinyl)-D-glucosamine. Phosphoenolpyruvate + UDP-N-acetyl-alpha-D-glucosamine <=> UDP-N-acetyl-3-(1-carboxyvinyl)-D-glucosamine + Orthophosphate (R00660, EC 2.5.1.7). Catalysed by UDP-N-acetylglucosamine 1-carboxyvinyltransferase: GPZ88_07625, murA (GPZ88_07715).
6. UDP-N-acetyl-3-(1-carboxyvinyl)-D-glucosamine => UDP-N-acetylmuramate. UDP-N-acetylmuramate + NAD+ <=> UDP-N-acetyl-3-(1-carboxyvinyl)-D-glucosamine + NADH + H+ (R03191, EC 1.3.1.98). Catalysed by UDP-N-acetylmuramate dehydrogenase: murB (GPZ88_09515). Alternatively: UDP-N-acetylmuramate + NADP+ <=> UDP-N-acetyl-3-(1-carboxyvinyl)-D-glucosamine + NADPH + H+ (R03192, EC 1.3.1.98). Catalysed by UDP-N-acetylmuramate dehydrogenase: murB.

dTDP-L-Rha biosynthesis, Glc-1P => dTDP-L-Rha (module M00793, complete in this genome)
1. D-Glucose 1-phosphate => dTDP-glucose. dTTP + D-Glucose 1-phosphate <=> Diphosphate + dTDP-glucose (R02328, EC 2.7.7.24). Catalysed by glucose-1-phosphate thymidylyltransferase: rfbA (GPZ88_07840).
2. dTDP-glucose => dTDP-4-oxo-6-deoxy-D-glucose. dTDP-glucose <=> dTDP-4-oxo-6-deoxy-D-glucose + H2O (R06513, EC 4.2.1.46). Catalysed by dTDP-glucose 4,6-dehydratase: rfbB (GPZ88_07850).
3. dTDP-4-oxo-6-deoxy-D-glucose <=> dTDP-4-dehydro-beta-L-rhamnose (R06514, EC 5.1.3.13). Catalysed by dTDP-4-dehydrorhamnose 3,5-epimerase: GPZ88_07845.
4. dTDP-4-dehydro-beta-L-rhamnose => dTDP-L-rhamnose. dTDP-L-rhamnose + NADP+ <=> dTDP-4-dehydro-beta-L-rhamnose + NADPH + H+ (R02777, EC 1.1.1.133). Catalysed by dTDP-4-dehydrorhamnose reductase: rfbD (GPZ88_08210).

UDP-Glc biosynthesis, Glc => UDP-Glc (module M00549, complete in this genome)
1. alpha-D-Glucose => alpha-D-Glucose 6-phosphate. ATP + alpha-D-Glucose <=> ADP + alpha-D-Glucose 6-phosphate (R01786, EC 2.7.1.2). Catalysed by glucokinase: GPZ88_07025.
2. alpha-D-Glucose 6-phosphate => D-Glucose 1-phosphate. D-Glucose 1-phosphate <=> alpha-D-Glucose 6-phosphate (R00959, EC 5.4.2.2). Catalysed by phosphoglucomutase: GPZ88_09080.
3. D-Glucose 1-phosphate => UDP-glucose. UTP + D-Glucose 1-phosphate <=> Diphosphate + UDP-glucose (R00289, EC 2.7.7.9). Catalysed by UTP--glucose-1-phosphate uridylyltransferase: galU (GPZ88_03625).

UDP-Gal biosynthesis, Gal => UDP-Gal (module M00554, complete in this genome)
1. alpha-D-Galactose => alpha-D-Galactose 1-phosphate. ATP + alpha-D-Galactose <=> ADP + alpha-D-Galactose 1-phosphate (R01092, EC 2.7.1.6). Catalysed by galactokinase: GPZ88_05600.
2. alpha-D-Galactose 1-phosphate => UDP-alpha-D-galactose. UDP-glucose + alpha-D-Galactose 1-phosphate <=> D-Glucose 1-phosphate + UDP-alpha-D-galactose (R00955, EC 2.7.7.12). Catalysed by UDPglucose--hexose-1-phosphate uridylyltransferase: galT (GPZ88_05605).

Further reactions
  D-Fructose 6-phosphate <=> D-Mannose 6-phosphate. D-Mannose 6-phosphate <=> D-Fructose 6-phosphate (R00772, EC 5.3.1.8). Catalysed by mannose-6-phosphate isomerase: manA (GPZ88_05375).
  UDP-glucose <=> UDP-alpha-D-galactose (R00291, EC 5.1.3.2). Catalysed by UDP-glucose 4-epimerase: galE (GPZ88_05610).
  alpha-D-Glucose 6-phosphate <=> D-Fructose 6-phosphate (R13199, EC 5.3.1.9). Catalysed by glucose-6-phosphate isomerase: GPZ88_03655.
  D-Fructose => D-Fructose 6-phosphate. ATP + D-Fructose <=> ADP + D-Fructose 6-phosphate (R00760, EC 2.7.1.4). Catalysed by fructokinase: GPZ88_02800.

Modules complete in this genome
  UDP-Glc biosynthesis, Glc => UDP-Glc (M00549)
  UDP-Gal biosynthesis, Gal => UDP-Gal (M00554)
  dTDP-L-Rha biosynthesis, Glc-1P => dTDP-L-Rha (M00793)
  UDP-GlcNAc biosynthesis, prokaryotes, Fru-6P => UDP-GlcNAc (M00909)
  UDP-MurNAc biosynthesis, Fru-6P => UDP-MurNAc (M00995)
